Glutathione metabolism in Pedobacter saltans (strain ATCC 51119 / DSM 12145 / JCM 21818 / LMG 10337 / NBRC 100064 / NCIMB 13643)
Subsystem of Path2Models BMID000000140509, a genome-scale metabolic model of Pedobacter saltans (strain ATCC 51119 / DSM 12145 / JCM 21818 / LMG 10337 / NBRC 100064 / NCIMB 13643). It holds 9 reactions and 12 genes.
The model assigns no subsystems; reactions are grouped by the KEGG pathway of their KEGG reaction, so a group may be only a fragment of its pathway. Arrows are two-way because the pipeline did not curate directions.

1. 6-phospho-D-gluconate:NADP+ 2-oxidoreductase (decarboxylating) (MNXR2793_i), EC 1.1.1.-, 1.1.1.44
   CO(2) + D-ribulose 5-phosphate(2-) + NADPH ⇌ 6-phosphonatooxy-D-gluconate + NADP(+)  (intracellular)
   Genes: Pedsa_2465 or MetaCyc_GHB2_2512_MONOMER
   KEGG R01528

2. 6-phospho-D-gluconate:NADP+ 2-oxidoreductase (MNXR4191_i), EC 1.1.1.43
   H(+) + 6-phospho-2-dehydro-D-gluconate(3-) + NADPH ⇌ 6-phosphonatooxy-D-gluconate + NADP(+)  (intracellular)
   Genes: MetaCyc_GHB2_659_MONOMER
   KEGG R02034

3. D-glucose-6-phosphate:NADP+ 1-oxidoreductase (MNXR2456_i), EC 1.1.1.49
   H(+) + 6-O-phosphono-D-glucono-1,5-lactone + NADPH ⇌ NADP(+) + beta-D-glucose 6-phosphate(2-)  (intracellular)
   Genes: Pedsa_2852 or MetaCyc_GHB2_2912_MONOMER
   KEGG R00835, R02736

4. Isocitrate:NADP+ oxidoreductase (decarboxylating) (MNXR31729_i), EC 1.1.1.42
   CO(2) + 2-oxoglutarate + NADPH ⇌ NADP(+) + isocitrate(3-)  (intracellular)
   Genes: Pedsa_1427
   KEGG R00267

5. glutathione:NADP+ oxidoreductase (MNXR2826_i), EC 1.6.4.2, 1.8.1.7
   H(+) + glutathione disulfide(2-) + NADPH ⇌ NADP(+) + 2 glutathione  (intracellular)
   Genes: MetaCyc_GHB2_449_MONOMER
   KEGG R00115

6. glutathione:hydrogen-peroxide oxidoreductase (MNXR2828_i), EC 1.11.1.9
   hydrogen peroxide + 2 glutathione ⇌ glutathione disulfide(2-) + 2 H2O  (intracellular)
   Genes: Pedsa_2019 or Pedsa_2096 or MetaCyc_GHB2_2128_MONOMER
   KEGG R00274

7. glutathione:lipid-hydroperoxide oxidoreductase (MNXR59453_i), EC 1.11.1.12
   lipid + glutathione disulfide(2-) + 2 H2O ⇌ alkyl hydroperoxide + 2 glutathione  (intracellular)
   Genes: MetaCyc_GHB2_2050_MONOMER or MetaCyc_GHB2_2128_MONOMER
   KEGG R03167

8. R04951 (MNXR15854_i), EC 3.4.11.1, 3.4.11.2, 3.4.11.23, 3.4.13.-
   H2O + R-S-Cysteinylglycine ⇌ S-alkyl-L-cysteine + glycine  (intracellular)
   Genes: Pedsa_3590
   KEGG R04951

9. L-cysteinylglycine dipeptidase (MNXR718_i), EC 3.4.11.1, 3.4.11.2, 3.4.11.23, 3.4.13.-, 3.4.13.18, 3.4.13.3
   H2O + L-cysteinylglycine ⇌ glycine + L-cysteine zwitterion  (intracellular)
   Genes: Pedsa_3590
   KEGG R00899

Genes: Pedsa_2465, MetaCyc_GHB2_2512_MONOMER, Pedsa_2852, MetaCyc_GHB2_2912_MONOMER, Pedsa_3590, Pedsa_2019, Pedsa_2096, MetaCyc_GHB2_2128_MONOMER, Pedsa_1427, MetaCyc_GHB2_659_MONOMER, MetaCyc_GHB2_2050_MONOMER, MetaCyc_GHB2_449_MONOMER